pyridoxal 5'-phosphate salvage I in an organism or community that the file does not name
Subsystem of ecoli (jotech/gapseq), a genome-scale metabolic model of an organism or community that the file does not name. It holds 9 reactions and 5 genes.

1. Pyridoxine:NADP+ 4-oxidoreductase, EC 1.1.1.65
   NADP + Pyridoxol ⇌ H+ + NADPH + Pyridoxal  (cytosol)
   Genes: NP_415924.1
   KEGG R01708; MetaNetX MNXR103366

2. ATP:pyridoxal 5'-phosphotransferase, EC 2.7.1.35
   ATP + Pyridoxal → H+ + ADP + Pyridoxal phosphate  (cytosol)
   Genes: NP_416153.1 or NP_416913.1
   KEGG R00174; MetaNetX MNXR103361

3. pyridoxine 5'-phosphate oxidase (anaerboic, EC 1.4.3.5
   NAD + Pyridoxine phosphate ⇌ H+ + NADH + Pyridoxal phosphate  (cytosol)
   Genes: NP_416155.1

4. Pyridoxamine:oxygen oxidoreductase (deaminating), EC 1.4.3.5
   H2O + O2 + PM → H2O2 + NH3 + Pyridoxal  (cytosol)
   Genes: NP_416155.1
   KEGG R01710; MetaNetX MNXR103367

5. Pyridoxine:oxygen oxidoreductase (deaminating), EC 1.4.3.5
   O2 + Pyridoxol → H2O2 + Pyridoxal  (cytosol)
   Genes: NP_414845.1 or NP_416155.1
   KEGG R01711; MetaNetX MNXR103363

6. ATP:pyridoxine 5'-phosphotransferase, EC 2.7.1.35
   ATP + Pyridoxol → H+ + ADP + Pyridoxine phosphate  (cytosol)
   Genes: NP_416153.1 or NP_416913.1
   KEGG R01909; MetaNetX MNXR103362

7. Pyridoxine 5-phosphate:oxygen oxidoreductase (deaminating), EC 1.4.3.5
   O2 + Pyridoxine phosphate → H2O2 + Pyridoxal phosphate  (cytosol)
   Genes: NP_416155.1
   KEGG R00278; MetaNetX MNXR102438

8. ATP:pyridoxal 5'-phosphotransferase, EC 2.7.1.35
   ATP + PM → H+ + ADP + Pyridoxamine phosphate  (cytosol)
   Genes: NP_416153.1 or NP_416913.1
   KEGG R02493; MetaNetX MNXR103357

9. Pyridoxamine-5'-phosphate:oxygen oxidoreductase (deaminating), EC 1.4.3.5
   H2O + O2 + Pyridoxamine phosphate → H2O2 + NH3 + Pyridoxal phosphate  (cytosol)
   Genes: NP_416155.1
   KEGG R00277; MetaNetX MNXR103355